AGORA2 Campylobacter jejuni subsp jejuni 2008 894, a genome-scale metabolic model of Campylobacter jejuni subsp jejuni 2008 894: subsystems with one or two reactions

Ascorbate and aldarate metabolism
1. 2-Dehydro-3-deoxy-L-arabinonate hydro-lyase, EC 4.2.1.43
   2-Dehydro-3-deoxy-L-pentonate -> 2,5-Dioxopentanoate + H2O  (cytosol)
   Genes: CJE146_RS02270 or WP_002893028.1
2. galactarate dehydratase, EC 4.2.1.42
   D-Galactarate -> 5-Dehydro-4-deoxy-D-glucarate + H2O  (cytosol)
   Genes: CJE146_RS07970 or WP_002860226.1

Benzoate degradation
1. 4-oxalocrotonate tautomerase, EC 5.3.2.6
   2-Hydroxymuconate <-> 4-Oxalocrotonate  (cytosol)
   Genes: CJE146_RS01890
2. 4-carboxymuconolactone decarboxylase, EC 4.1.1.44
   2-Carboxy-2,5-dihydro-5-oxofuran-2-acetate + H+ -> 5-Oxo-4,5-dihydrofuran-2-acetate + CO2  (cytosol)
   Genes: CJE146_RS02550 or WP_002891821.1

Butanoate metabolism
1. 2-hydroxyglutarate dehydrogenase, EC 1.1.99.2
   2-Oxoglutarate + H+ + NADH <-> 2-hydroxyglutarate + NAD+  (cytosol)
   Genes: WP_002891958.1

Aminobenzoate degradation
1. 4 hydroxybenzoate carboxy lyase phenol forming
   4-hydroxybenzoate + H+ <-> CO2 + Phenol  (cytosol)
   Genes: CJE146_RS05065 or WP_002866132.1
2. Acylamide aminohydrolase, EC 3.5.1.4
   Benzamide + H2O -> benzoate + Ammonium  (cytosol)
   Genes: CJE146_RS02420

Plant polysaccharide degradation
1. UDP-apiose:apigenin 7-O-beta-D-glucoside 2-O-beta-D-apiofuranosyltransferase
   Apigenin 7-O-beta-D-glucoside + UDP-apiose <-> Apigenin 7-O-[beta-D-apiosyl-(1->2)-beta-D-glucoside] + H+ + UDP  (cytosol)
   Genes: CJE146_RS01285

Steroid metabolism
1. Acetyl-CoA:cortisol O-acetyltransferase
   Acetyl-CoA + cortisol <-> CoA + Hydrocortisone acetate  (cytosol)
   Genes: WP_002893248.1

Fatty acid oxidation
1. Acetyl Coenzyme A Acp Transacylase, EC 2.3.1.38
   acyl carrier protein + Acetyl-CoA <-> Acetyl-ACP + CoA  (cytosol)
   Genes: (CJE146_RS03095 or CJE146_RS04795) and CJE146_RS08355
2. Palmitoyl-CoA:retinol O-acyltransferase
   O2 + Palmitoyl-CoA (n-C16:0CoA) + All-trans-Retinol -> Retinyl Palmitate + CoA + H2O  (cytosol)
   Genes: CJE146_RS02060 or WP_002893074.1

Nucleotide salvage pathway
1. Adenine Phosphoribosyltransferase, EC 2.4.2.7, 2.4.2.8
   Adenine + 5-Phospho-alpha-D-ribose 1-diphosphate -> AMP + Diphosphate  (cytosol)
   Genes: CJE146_RS07805 or WP_002865899.1
2. uracil phosphoribosyltransferase, EC 2.4.2.9
   5-Phospho-alpha-D-ribose 1-diphosphate + uracil -> Diphosphate + UMP  (cytosol)
   Genes: unknown gene and (CJE146_RS04720 or WP_002892587.1)

Transport, extracellular
1. Benzamide diffusion extracellular to periplasm
   Benzamide [extracellular space] <-> Benzamide [periplasm]

C5-branched dibasic acid metabolism
1. (3S)-citryl-CoA oxaloacetate-lyase (acetyl-CoA-forming)
   (3S)-Citryl-CoA <-> Acetyl-CoA + H+ + Oxaloacetate  (cytosol)
   Genes: WP_002892348.1 or CJE146_RS04995

Toluene degradation
1. 4-Carboxymethyl-4-methylbut-2-en-1,4-olide methylmutase
   4-Methylmuconolactone <-> 3-Methylmuconolactone  (cytosol)
   Genes: WP_002868048.1

Squalene and cholesterol synthesis
1. Diphosphomevalonate Decarboxylase, Cytosol
   (R)-5-Diphosphomevalonate + ATP -> ADP + CO2 + Isopentenyl diphosphate + phosphate  (cytosol)
   Genes: WP_002866238.1
2. (2E,6E)-farnesyl-diphosphate diphosphate-lyase(alpha-farnesene-forming)
   Farnesyl diphosphate <-> alpha-Farnesene + Diphosphate  (cytosol)
   Genes: CJE146_RS06950 or WP_002892091.1

Bile acid metabolism
1. Glycodeoxycholate hydrolysis by bile salt hydrolase (EC 3.5.1.24), periplasmatic
   Glycodeoxycholic Acid + H2O -> deoxycholic acid + Glycine + H+  (periplasm)
2. Taurodeoxycholate hydrolysis by bile salt hydrolase (EC 3.5.1.24), periplasmatic
   H2O + Taurodeoxycholic acid -> deoxycholic acid + Taurine  (periplasm)

tRNA Charging
1. glutamyl-tRNA reductase, EC 1.2.1.70
   L-Glutamyl-tRNA(Glu) + H+ + NADPH -> L-Glutamate 1-semialdehyde + NADP+ + tRNA (Glu)  (cytosol)
   Genes: CJE146_RS05695 or WP_002877631.1
2. Glutamyl-tRNA synthetase, EC 6.1.1.17
   ATP + L-glutamate + tRNA (Glu) -> AMP + L-Glutamyl-tRNA(Glu) + Diphosphate  (cytosol)
   Genes: CJE146_RS04730

Geraniol degradation
1. geranoyl-CoA:carbon-dioxide ligase (ADP-forming)
   ATP + cis-Geranyl-CoA + Bicarbonate <-> ADP + H+ + Isohexenyl-glutaconyl-CoA + phosphate  (cytosol)
   Genes: CJE146_RS07145
2. geranial:NAD+ oxidoreductase
   H2O + NAD+ + trans-Citral <-> Geranic acid + 2 H+ + NADH  (cytosol)
   Genes: WP_002892247.1 or CJE146_RS06200

Taurine and hypotaurine metabolism
1. 3-Sulfoalanine Carboxy-Lyase, EC 4.1.1.15, 4.1.1.29
   L-cysteate(1-) + H+ -> CO2 + Taurine  (cytosol)
   Genes: WP_032595244.1 or CJE146_RS01145
2. L-arginine:taurine amidinotransferase
   L-arginine + Taurine <-> Ornithine + Taurocyamine  (cytosol)
   Genes: WP_002877809.1 or CJE146_RS01840

Histone phosphorylation
1. [Protein]-L-serine epimerase
   Protein serine <-> [Protein]-D-serine  (cytosol)
   Genes: WP_002858981.1 or CJE146_RS07040
2. ATP:protein-L-histidine N(pi)-phosphotransferase
   ATP + Protein histidine -> ADP + H+ + Protein N-pros-phosphohistidine  (cytosol)
   Genes: CJE146_RS02055 or WP_002893076.1

Limonene and pinene degradation
1. cis-2-Methyl-5-isopropylhexa-2,5-dienal dehydrogenase
   cis-2-Methyl-5-isopropylhexa-2,5-dienal + H2O + NAD+ <-> cis-2-Methyl-5-isopropylhexa-2,5-dienoic acid + 2 H+ + NADH  (cytosol)
   Genes: CJE146_RS06200 or WP_002892247.1
2. trans-2-Methyl-5-isopropylhexa-2,5-dienal dehydrogenase
   H2O + NAD+ + trans-2-Methyl-5-isopropylhexa-2,5-dienal <-> 2 H+ + NADH + trans-2-Methyl-5-isopropylhexa-2,5-dienoic acid  (cytosol)
   Genes: CJE146_RS06200 or WP_002892247.1

Naphthalene degradation
1. Spore photoproduct lyase (EC 4.1.99.-)
   2-Methylnaphthalene + Fumarate -> Naphthyl-2-methyl-succinic acid  (cytosol)
   Genes: WP_002892393.1

Cyanoamino acid metabolism
1. (Z)-phenylacetaldehyde-oxime hydro-lyase
   (Z)-Phenylacetaldehyde oxime <-> Benzyl cyanide + H2O  (cytosol)
   Genes: WP_002891947.1 or CJE146_RS07700

Oxidative phosphorylation
1. Inorganic Diphosphatase, EC 3.6.1.1
   H2O + Diphosphate -> H+ + 2 phosphate  (cytosol)
   Genes: WP_002852138.1 or CJE146_RS05910

Carbon fixation in photosynthetic organisms
1. Sedoheptulose 1,7-bisphosphate 1-phosphohydrolase
   H2O + Sedoheptulose 1,7-bisphosphate -> phosphate + Sedoheptulose 7-phosphate  (cytosol)
   Genes: CJE146_RS04550

Starch and sucrose metabolism
1. Sucrose:sucrose 1F-beta-D-fructosyltransferase
   2 Sucrose <-> 1F-beta-D-Fructosylsucrose + D-glucose  (cytosol)
   Genes: WP_002892911.1 or CJE146_RS04085 or WP_002876817.1

Isoquinoline alkaloid biosynthesis
1. S-Adenosyl-L-methionine:unsaturated-phospholipid methyltransferase
   S-Adenosyl-L-methionine + Phospholipid olefinic fatty acid <-> S-Adenosyl-L-homocysteine + H+ + Phospholipid methylene fatty acid  (cytosol)
   Genes: CJE146_RS03075

Selenoamino acid metabolism
1. Selenophosphate Synthase, EC 2.7.9.3
   ATP + H2O + Selenide -> AMP + phosphate + Selenophosphate  (cytosol)
   Genes: CJE146_RS05285

Bile acid synthesis
1. Alcohol Dehydrogenase Bile Acid Biosynthesis
   NAD+ + 5beta-cholestane-3alpha,7alpha,26-triol <-> H+ + NADH + 3alpha,7alpha-dihydroxy-5beta-cholestan-26-al  (cytosol)
   Genes: WP_002878272.1 or CJE146_RS02580